One subsystem of G62_gf (liaochen1988/Deep_learning_metabolomics_Sergei), a genome-scale metabolic model of an organism or community that the file does not name: 8 reactions and 9 genes.
The model file names no subsystems; reactions are grouped by the subsystem or pathway that their identifiers have in BiGG, VMH, KEGG or MetaCyc, so a group may be only a fragment of its pathway.

1. ATP synthase (four protons for one ATP) (periplasm), EC 3.6.3.14
   ADP [cytosol] + 4 H+ [periplasm] + Phosphate [cytosol] <-> ATP [cytosol] + H2O [cytosol] + 3 H+ [cytosol]
   Genes: FOGANPOJ_01679 or (FOGANPOJ_01679 and FOGANPOJ_01687)
   MetaNetX MNXR96136

2. Calcium transport via ABC system, EC 3.6.3.8
   ATP [cytosol] + Calcium [extracellular space] + H2O [cytosol] -> ADP [cytosol] + Calcium [cytosol] + H+ [cytosol] + Phosphate [cytosol]
   Genes: FOGANPOJ_01398 or FOGANPOJ_01851
   Rhea 18105, 18106; MetaNetX MNXR96434

3. NAD transhydrogenase, EC 1.6.1.1, 1.6.1.2, 1.6.1.3
   NAD+ + NADPH -> NADH + NADP+  (cytosol)
   Genes: FOGANPOJ_00861
   Rhea 11692, 11693; KEGG R00112; MetaNetX MNXR101898

4. Polyphosphate kinase
   ATP + Phosphate -> ADP + Diphosphate  (cytosol)
   Genes: FOGANPOJ_00686

5. Polyphosphate kinase
   ATP + Diphosphate -> ADP + Inorganic triphosphate  (cytosol)
   Genes: FOGANPOJ_00686

6. Succinate dehydrogenase (irreversible)
   Ubiquinone-8 + Succinate -> Fumarate + Ubiquinol-8  (cytosol)
   Genes: FOGANPOJ_01238
   Rhea 29187, 29188; MetaNetX MNXR99641

7. NAD(P) transhydrogenase (periplasm), EC 1.6.1.1
   2 H+ [periplasm] + NADH [cytosol] + NADP+ [cytosol] -> 2 H+ [cytosol] + NAD+ [cytosol] + NADPH [cytosol]
   Genes: FOGANPOJ_00861
   MetaNetX MNXR104805

8. Thioredoxin reductase (NADPH), EC 1.6.4.5, 1.8.1.9
   H+ + NADPH + Oxidized thioredoxin -> NADP+ + Reduced thioredoxin  (cytosol)
   Genes: FOGANPOJ_00034 or FOGANPOJ_00402
   KEGG R02016; MetaNetX MNXR104766

Genes: FOGANPOJ_01679, FOGANPOJ_01687, FOGANPOJ_01398, FOGANPOJ_01851, FOGANPOJ_00861, FOGANPOJ_00686, FOGANPOJ_01238, FOGANPOJ_00034, FOGANPOJ_00402

Subsystem: Oxidative Phosphorylation